blankName (saracardoso/Metabolic_Models): Transport reactions (part 11 of 21)
Organism: Homo sapiens
4034 reactions and 586 genes.

reaction | equation | compartment | EC | gene rule | PMID
MAR09183 | ADP-glucose [cytosol] => ADP-glucose [extracellular] | several | - | - | - Closed in the default model.
MAR09184 | ADP-mannose [cytosol] => ADP-mannose [extracellular] | several | - | - | - Closed in the default model.
MAR09185 | D-ribulose [cytosol] => D-ribulose [extracellular] | several | - | - | - Closed in the default model.
MAR09187 | glucose-1,6-bisphosphate [cytosol] <=> glucose-1,6-bisphosphate [extracellular] | several | - | - | -
MAR09188 | hyodeoxycholate [cytosol] => hyodeoxycholate [extracellular] | several | - | - | - Closed in the default model.
MAR09189 | glycodeoxycholate [cytosol] => glycodeoxycholate [extracellular] | several | - | - | - Closed in the default model.
MAR09192 | adrenaline [cytosol] => adrenaline [extracellular] | several | - | SLC22A2 or SLC29A4 or SLC22A1 | - Closed in the default model.
MAR09193 | agmatine [cytosol] => agmatine [extracellular] | several | - | SLC22A2 | - Closed in the default model.
MAR09608 | lipoic acid [extracellular] + 2 Na+ [extracellular] => lipoic acid [cytosol] + 2 Na+ [cytosol] | several | - | SLC5A6 | -
MAR09610 | Na+ [extracellular] + succinate [extracellular] => Na+ [cytosol] + succinate [cytosol] | several | - | SLC13A2 | -
MAR09636 | L-iduronic acid [cytosol] => L-iduronic acid [extracellular] | several | - | - | -
MAR09638 | 4-aminobutanal [cytosol] <=> 4-aminobutanal [extracellular] | several | - | - | -
MAR09639 | alloxan [cytosol] => alloxan [extracellular] | several | - | - | - Closed in the default model.
MAR09641 | sphingosine [cytosol] <=> sphingosine [extracellular] | several | - | - | -
MAR09642 | ADP-ribose-2-phosphate [cytosol] => ADP-ribose-2-phosphate [extracellular] | several | - | - | - Closed in the default model.
MAR09643 | G00040 [cytosol] => G00040 [extracellular] | several | - | - | - Closed in the default model.
MAR09644 | G00079 [cytosol] => G00079 [extracellular] | several | - | - | - Closed in the default model.
MAR09645 | G00082 [cytosol] <=> G00082 [extracellular] | several | - | - | -
MAR09647 | V3(NeuAc)2-Gb5Cer [cytosol] => V3(NeuAc)2-Gb5Cer [extracellular] | several | - | - | - Closed in the default model.
MAR09651 | G00086 [cytosol] => G00086 [extracellular] | several | - | - | - Closed in the default model.
MAR09652 | homovanillate [cytosol] => homovanillate [extracellular] | several | - | - | - Closed in the default model.
MAR09656 | 4-hydroxyretinoic acid [cytosol] => 4-hydroxyretinoic acid [extracellular] | several | - | - | - Closed in the default model.
MAR09657 | 3-deoxy-D-glycero-D-galacto-2-nonulosonic acid [cytosol] <=> 3-deoxy-D-glycero-D-galacto-2-nonulosonic acid [extracellular] | several | - | - | -
MAR09659 | eumelanin [cytosol] => eumelanin [extracellular] | several | - | - | - Closed in the default model.
MAR09720 | dolichol [cytosol] => dolichol [extracellular] | several | - | - | - Closed in the default model.
MAR09728 | glycogen [cytosol] <=> glycogen [extracellular] | several | - | - | -
MAR04312 | D-glucitol [cytosol] <=> D-glucitol [extracellular] | several | - | ARCN1 or COPE or COPA or COPB1 or COPG2 or COPG1 or COPB2 | -
MAR08430 | creatine-phosphate [mitochondria] => creatine-phosphate [cytosol] | several | - | - | - Closed in the default model.
MAR09927: Transport of Creatine Phosphate, Extracellular (Assumed Diffusion) | creatine-phosphate [cytosol] <=> creatine-phosphate [extracellular] | several | - | - | -
MAR08070 | (S)-3-sulfolactate [mitochondria] => (S)-3-sulfolactate [cytosol] | several | - | - | -
MAR08071 | (S)-3-sulfolactate [cytosol] => (S)-3-sulfolactate [extracellular] | several | - | - | -
MAR09015 | SAM [cytosol] => SAM [mitochondria] | several | - | SLC25A26 | 14674884
MAR09019 | CDP [cytosol] => CDP [mitochondria] | several | - | - | -
MAR00166 | pentanoyl-CoA [cytosol] <=> pentanoyl-CoA [mitochondria] | several | - | - | -
MAR00172 | heptanoyl-CoA [cytosol] => heptanoyl-CoA [mitochondria] | several | - | - | - Closed in the default model.
MAR00175 | octanoyl-CoA [cytosol] <=> octanoyl-CoA [mitochondria] | several | - | - | -
MAR00178 | nonanoyl-CoA [cytosol] => nonanoyl-CoA [mitochondria] | several | - | - | - Closed in the default model.
MAR00182 | decanoyl-CoA [cytosol] <=> decanoyl-CoA [mitochondria] | several | - | - | -
MAR00185 | undecanoyl-CoA [cytosol] => undecanoyl-CoA [mitochondria] | several | - | - | - Closed in the default model.
MAR00578 | acyl-CoA pool [cytosol] => acyl-CoA pool [mitochondria] | several | - | - | 1550861
MAR00587 | CL pool [cytosol] <=> CL pool [mitochondria] | several | - | - | -
MAR00962 | 5(S)-HPETE [cytosol] <=> 5(S)-HPETE [mitochondria] | several | - | - | -
MAR01145 | 5-oxo-6-trans-LTB4 [cytosol] <=> 5-oxo-6-trans-LTB4 [mitochondria] | several | - | - | -
MAR01173 | 3-oxo-10(R)-hydroxy-octadeca-(6E,8E,12Z)-trienoate [cytosol] <=> 3-oxo-10(R)-hydroxy-octadeca-(6E,8E,12Z)-trienoate [mitochondria] | several | - | - | -
MAR01187 | 5-oxo-(6E)-12-epi-LTB4 [cytosol] <=> 5-oxo-(6E)-12-epi-LTB4 [mitochondria] | several | - | - | -
MAR01215 | 3-oxo-10(S)-hydroxy-octadeca-(6E,8E,12Z)-trienoate [cytosol] <=> 3-oxo-10(S)-hydroxy-octadeca-(6E,8E,12Z)-trienoate [mitochondria] | several | - | - | -
MAR01243 | 20-COOH-10,11-dihydro-LTB4 [cytosol] <=> 20-COOH-10,11-dihydro-LTB4 [mitochondria] | several | - | - | -
MAR01267 | 10,11-dihydro-LTB4-CoA [cytosol] => 10,11-dihydro-LTB4-CoA [mitochondria] | several | - | - | -
MAR01284 | 10,11-dihydro-12-epi-LTB4 [cytosol] => 10,11-dihydro-12-epi-LTB4 [mitochondria] | several | - | - | - Closed in the default model.
MAR01572 | HMG-CoA [cytosol] <=> HMG-CoA [mitochondria] | several | - | - | -
MAR01602 | 5beta-cholestan-3alpha,7alpha,12alpha-triol [cytosol] => 5beta-cholestan-3alpha,7alpha,12alpha-triol [mitochondria] | several | - | - | 12543708 Closed in the default model.
MAR01925 | cholesterol-STAR [cytosol] => cholesterol-STAR [mitochondria] | several | - | - | - Closed in the default model.
MAR01930 | isocaproic-aldehyde [mitochondria] => isocaproic-aldehyde [cytosol] | several | - | - | -
MAR08100 | isocaproic-aldehyde [cytosol] <=> isocaproic-aldehyde [extracellular] | several | - | - | -
MAR01936 | pregnenolone [cytosol] <=> pregnenolone [mitochondria] | several | - | - | -
MAR01994 | 11-deoxycortisol [cytosol] => 11-deoxycortisol [mitochondria] | several | - | - | 15583024 Closed in the default model.
MAR01997 | cortisol [cytosol] <=> cortisol [mitochondria] | several | - | - | -
MAR02008 | 11-deoxycorticosterone [cytosol] => 11-deoxycorticosterone [mitochondria] | several | - | - | 15583024
MAR02012 | aldosterone [mitochondria] => aldosterone [cytosol] | several | - | - | -
MAR02013 | aldosterone [cytosol] <=> aldosterone [extracellular] | several | - | - | -
MAR02065 | estrone-2,3-quinone [cytosol] => estrone-2,3-quinone [mitochondria] | several | - | - | - Closed in the default model.
MAR02080 | estrone-3,4-quinone [cytosol] => estrone-3,4-quinone [mitochondria] | several | - | - | - Closed in the default model.
MAR02094 | 17beta-estradiol-3,4-quinone [cytosol] + H+ [inner mitochondria] => 17beta-estradiol-3,4-quinone [mitochondria] + H+ [mitochondria] | several | - | - | - Closed in the default model.
MAR02105 | 17beta-estradiol-2,3-quinone [cytosol] => 17beta-estradiol-2,3-quinone [mitochondria] | several | - | - | - Closed in the default model.
MAR03762 | 2-methyl-3-oxopropanoate [cytosol] <=> 2-methyl-3-oxopropanoate [mitochondria] | several | - | - | -
MAR03789 | methylmalonate [cytosol] => methylmalonate [mitochondria] | several | - | - | - Closed in the default model.
MAR03818 | L-glutamate 5-semialdehyde [cytosol] => L-glutamate 5-semialdehyde [mitochondria] | several | - | - | - Closed in the default model.
MAR03946 | H2O2 [cytosol] => H2O2 [mitochondria] | several | - | - | - Closed in the default model.
MAR03954 | aminoacetone [mitochondria] => aminoacetone [cytosol] | several | - | - | -
MAR11955: Assumed Passive Diffusion into Extracellular Space | aminoacetone [extracellular] <=> aminoacetone [cytosol] | several | - | - | -
MAR04205 | thiamin-PP [cytosol] + H+ [inner mitochondria] => H+ [mitochondria] + thiamin-PP [mitochondria] | several | - | - | - Closed in the default model.
MAR04266 | nicotinamide D-ribonucleotide [cytosol] => nicotinamide D-ribonucleotide [mitochondria] | several | - | - | - Closed in the default model.
MAR04684 | phenylacetaldehyde [cytosol] + H+ [inner mitochondria] => H+ [mitochondria] + phenylacetaldehyde [mitochondria] | several | - | - | - Closed in the default model.
MAR04720 | pantetheine [cytosol] => pantetheine [mitochondria] | several | - | - | - Closed in the default model.
MAR04729 | N-pantothenoylcysteine [cytosol] => N-pantothenoylcysteine [mitochondria] | several | - | - | - Closed in the default model.
MAR04738 | 2-aminoadipate 6-semialdehyde [cytosol] + L-2-aminoadipate [mitochondria] => 2-aminoadipate 6-semialdehyde [mitochondria] + L-2-aminoadipate [cytosol] | several | - | - | - Closed in the default model.
MAR04754 | protoporphyrinogen IX [cytosol] => protoporphyrinogen IX [mitochondria] | several | - | ABCB6 | - Closed in the default model.
MAR04756 | protoporphyrin [cytosol] <=> protoporphyrin [mitochondria] | several | - | ABCB6 | -
MAR04760 | heme [cytosol] <=> heme [mitochondria] | several | - | ABCB6 | 17785948
MAR04843 | GDP [cytosol] + GTP [mitochondria] => GDP [mitochondria] + GTP [cytosol] | several | - | ALDH3A1 or ALDH3B2 or ALDH1A3 | 11078702 Closed in the default model.
MAR04850 | dUMP [mitochondria] => dUMP [cytosol] | several | - | - | 12657464, 14519855, 16194150 Closed in the default model.
MAR07859 | dUMP [cytosol] <=> dUMP [nucleus] | several | - | - | -
MAR04870 | malonate [cytosol] + Pi [mitochondria] => malonate [mitochondria] + Pi [cytosol] | several | - | SLC25A10 | 14598172, 10585886, 4424886, 4441366, 5099217, 8329439 Closed in the default model.
MAR04871 | malonate [cytosol] + sulfate [mitochondria] => malonate [mitochondria] + sulfate [cytosol] | several | - | SLC25A10 | 14598172, 10585886, 4424886, 4441366, 5099217, 8329439 Closed in the default model.
MAR04872 | malonate [cytosol] + sulfite [mitochondria] => malonate [mitochondria] + sulfite [cytosol] | several | - | SLC25A10 | 14598172, 10585886, 4424886, 4441366, 5099217, 8329439 Closed in the default model.
MAR04874 | NH3 [cytosol] => NH3 [mitochondria] | several | - | - | 3888072 Closed in the default model.
MAR04888 | H2O [cytosol] => H2O [mitochondria] | several | - | AQP8 | 3888072, 4684694 Closed in the default model.
MAR04898 | O2 [cytosol] <=> O2 [mitochondria] | several | - | - | -
MAR04905 | ATP [cytosol] + Pi [mitochondria] => ATP [mitochondria] + Pi [cytosol] | several | - | - | 8132483
MAR04914 | CoA [cytosol] <=> CoA [mitochondria] | several | - | SLC25A16 or SLC25A42 | 14598172, 19429682
MAR04922 | CO2 [cytosol] <=> CO2 [mitochondria] | several | - | - | 3888072, 911815
MAR04951 | urea [cytosol] => urea [mitochondria] | several | - | AQP9 | 10505683, 10747366, 11546670, 12571750, 12856182, 8514890, 9124577 Closed in the default model.
MAR04979 | thymine [cytosol] => thymine [mitochondria] | several | - | - | 12838422, 168203, 3728675, 8438778, 12006583, 14747464, 16595656, 17187757, 17279066, 6778226, 7479738, 7419607, 1260500 Closed in the default model.
MAR04998 | dGMP [mitochondria] => dGMP [cytosol] | several | - | - | - Closed in the default model.
MAR05014 | dihydrothymine [mitochondria] => dihydrothymine [cytosol] | several | - | - | 1260500 Closed in the default model.
MAR09981: Transport of 5, 6-Dihydrothymine, Sodium Symport | dihydrothymine [cytosol] + Na+ [cytosol] => Na+ [extracellular] + dihydrothymine [extracellular] | several | 3.1.1.4 | - | - Closed in the default model.
MAR09982: Transport of 5, 6-Dihydrothymine, Diffusion | dihydrothymine [cytosol] => dihydrothymine [extracellular] | several | 3.1.1.4 | - | - Closed in the default model.
MAR05022 | NH4+ [cytosol] => NH4+ [mitochondria] | several | - | RHAG or RHBG or RHCG | - Closed in the default model.
MAR05036 | guanosine [mitochondria] => guanosine [cytosol] | several | - | SLC29A1 | 12838422, 12006583, 14747464, 16595656, 17187757, 17279066, 7479738
MAR05037 | guanosine [cytosol] <=> guanosine [extracellular] | several | - | SLC29A1 or SLC29A2 | 12838422, 12006583, 14747464, 16595656, 17187757, 17279066, 7479738
MAR05129 | guanosine [extracellular] + Na+ [extracellular] => guanosine [cytosol] + Na+ [cytosol] | several | - | SLC28A2 or SLC28A3 | 12856181, 10772724 Closed in the default model.
MAR07729 | guanosine [cytosol] => guanosine [lysosome] | several | - | SLC29A3 | - Closed in the default model.
MAR06360 | guanosine [extracellular] + 2 Na+ [extracellular] => guanosine [cytosol] + 2 Na+ [cytosol] | several | - | SLC28A3 | 12856181 Closed in the default model.
MAR09889: Guanosine Transport in via Proton Symport Reversible | guanosine [extracellular] + H+ [extracellular] => guanosine [cytosol] + H+ [cytosol] | several | - | SLC28A3 | - Closed in the default model.
MAR05043 | Pi [cytosol] + H+ [inner mitochondria] => H+ [mitochondria] + Pi [mitochondria] | several | - | SLC25A3 | 14598172, 18406340, 2670944, 8132483
MAR05222 | mitoApo-[ACP] [cytosol] => mitoApo-[ACP] [mitochondria] | several | - | - | - Closed in the default model.
MAR05225 | STAR [mitochondria] => STAR [cytosol] | several | - | - | - Closed in the default model.
MAR05224 | STAR [cytosol] => STAR [lysosome] | several | - | - | - Closed in the default model.
MAR05304 | dTMP [cytosol] => dTMP [mitochondria] | several | - | - | 17124168 Closed in the default model.
MAR05361 | propanoyl-CoA [cytosol] => propanoyl-CoA [mitochondria] | several | - | - | - Closed in the default model.
MAR06328 | ADP [cytosol] + ATP [mitochondria] <=> ADP [mitochondria] + ATP [cytosol] | several | - | SLC25A5 or SLC25A4 or SLC25A6 | 1459, 18406340, 8132483, 14598172
MAR06338 | ATP [mitochondria] + dATP [cytosol] => ATP [cytosol] + dATP [mitochondria] | several | - | SLC25A19 | 14598172 Closed in the default model.
MAR06339 | ATP [mitochondria] + dGTP [cytosol] => ATP [cytosol] + dGTP [mitochondria] | several | - | SLC25A19 | 14598172 Closed in the default model.
MAR06340 | ATP [mitochondria] + dUTP [cytosol] => ATP [cytosol] + dUTP [mitochondria] | several | - | SLC25A19 | 14598172 Closed in the default model.
MAR06341 | ADP [mitochondria] + dATP [cytosol] => ADP [cytosol] + dATP [mitochondria] | several | - | SLC25A19 | 14598172 Closed in the default model.
MAR06342 | ADP [mitochondria] + dGTP [cytosol] => ADP [cytosol] + dGTP [mitochondria] | several | - | SLC25A19 | 14598172 Closed in the default model.
MAR06343 | ADP [mitochondria] + dUTP [cytosol] => ADP [cytosol] + dUTP [mitochondria] | several | - | SLC25A19 | 14598172 Closed in the default model.
MAR06438 | 3-carboxy-alpha-chromanol [cytosol] <=> 3-carboxy-alpha-chromanol [mitochondria] | several | - | - | -
MAR06454 | gamma-carboxyethyl-hydroxychroman [mitochondria] => gamma-carboxyethyl-hydroxychroman [cytosol] | several | - | - | -
MAR06469 | 13-carboxy-gamma-tocopherol [cytosol] => 13-carboxy-gamma-tocopherol [mitochondria] | several | - | - | -
MAR06513 | FAD [mitochondria] + FADH2 [cytosol] <=> FAD [cytosol] + FADH2 [mitochondria] | several | - | - | -
MAR06517 | hydrogen-cyanide [cytosol] => hydrogen-cyanide [mitochondria] | several | - | - | - Closed in the default model.
MAR06890 | 4-hydroxybenzoate [cytosol] <=> 4-hydroxybenzoate [mitochondria] | several | - | - | -
MAR06902 | all-trans-decaprenyl-diphosphate [cytosol] <=> all-trans-decaprenyl-diphosphate [mitochondria] | several | - | - | -
MAR07638 | H+ [cytosol] => H+ [mitochondria] | several | - | SLC25A14 or UCP1 or SLC25A27 or UCP3 or UCP2 | - Closed in the default model.
MAR07708 | glyoxalate [cytosol] => glyoxalate [mitochondria] | several | - | - | - Closed in the default model.
MAR07757 | succinyl-CoA [cytosol] + H+ [inner mitochondria] => H+ [mitochondria] + succinyl-CoA [mitochondria] | several | - | DBI | -
MAR07769 | SAH [cytosol] + SAM [mitochondria] <=> SAH [mitochondria] + SAM [cytosol] | several | - | SLC25A26 | 14674884
MAR07833 | ATP [mitochondria] + dTTP [cytosol] => ATP [cytosol] + dTTP [mitochondria] | several | - | SLC25A19 | - Closed in the default model.
MAR07834 | ADP [mitochondria] + dTTP [cytosol] => ADP [cytosol] + dTTP [mitochondria] | several | - | SLC25A19 | - Closed in the default model.
MAR07845 | ADP [mitochondria] + dCTP [cytosol] => ADP [cytosol] + dCTP [mitochondria] | several | - | SLC25A19 | - Closed in the default model.
MAR07846 | ATP [mitochondria] + dCTP [cytosol] => ATP [cytosol] + dCTP [mitochondria] | several | - | SLC25A19 | - Closed in the default model.
MAR07914 | 10-formyl-THF-glu(5) [mitochondria] => 10-formyl-THF-glu(5) [cytosol] | several | - | - | - Closed in the default model.
MAR07915 | 10-formyl-THF-glu(5) [cytosol] => 10-formyl-THF-glu(5) [lysosome] | several | - | - | - Closed in the default model.
MAR07917 | 10-formyl-THF-glu(6) [mitochondria] => 10-formyl-THF-glu(6) [cytosol] | several | - | - | - Closed in the default model.
MAR07918 | 10-formyl-THF-glu(6) [cytosol] => 10-formyl-THF-glu(6) [lysosome] | several | - | - | - Closed in the default model.
MAR07923 | 10-formyl-THF-glu(7) [mitochondria] => 10-formyl-THF-glu(7) [cytosol] | several | - | - | - Closed in the default model.
MAR07924 | 10-formyl-THF-glu(7) [cytosol] => 10-formyl-THF-glu(7) [lysosome] | several | - | - | - Closed in the default model.
MAR07995 | vitamin D2 [cytosol] <=> vitamin D2 [mitochondria] | several | - | - | -
MAR07998 | 25-hydroxyvitamin D2 [cytosol] <=> 25-hydroxyvitamin D2 [mitochondria] | several | - | - | -
MAR08000 | (24R)-24,25-dihydroxycalciol [mitochondria] => (24R)-24,25-dihydroxycalciol [cytosol] | several | - | - | - Closed in the default model.
MAR08007 | (24R)-24,25-dihydroxycalciol [cytosol] => (24R)-24,25-dihydroxycalciol [extracellular] | several | - | - | - Closed in the default model.
MAR08001 | 24R,25-dihyoxyvitamin D2 [mitochondria] => 24R,25-dihyoxyvitamin D2 [cytosol] | several | - | - | -
MAR08002 | 24R,25-dihyoxyvitamin D2 [cytosol] => 24R,25-dihyoxyvitamin D2 [extracellular] | several | - | - | -
MAR08009 | calcidiol [cytosol] <=> calcidiol [mitochondria] | several | - | - | -
MAR08089 | L-3-amino-isobutanoate [mitochondria] => L-3-amino-isobutanoate [cytosol] | several | - | ABAT | -
MAR08090 | L-3-amino-isobutanoate [cytosol] => L-3-amino-isobutanoate [extracellular] | several | - | - | - Closed in the default model.
MAR11571: 3-Amino-Isobutyrate Transport, Sodium Symport | L-3-amino-isobutanoate [extracellular] + 2 Na+ [extracellular] <=> L-3-amino-isobutanoate [cytosol] + 2 Na+ [cytosol] | several | - | - | 21501141, 15058382, 18195088
MAR11646: 3-Amino-Isobutyrate Transport, Proton Symport | H+ [extracellular] + L-3-amino-isobutanoate [extracellular] => H+ [cytosol] + L-3-amino-isobutanoate [cytosol] | several | - | - | 21501141, 15058382, 18195088 Closed in the default model.
MAR08120 | pentaglutamyl-folate(THF) [mitochondria] => pentaglutamyl-folate(THF) [cytosol] | several | - | - | - Closed in the default model.
MAR08119 | pentaglutamyl-folate(THF) [cytosol] => pentaglutamyl-folate(THF) [lysosome] | several | - | - | - Closed in the default model.
MAR08122 | hexaglutamyl-folate(DHF) [mitochondria] => hexaglutamyl-folate(DHF) [cytosol] | several | - | - | - Closed in the default model.
MAR08121 | hexaglutamyl-folate(DHF) [cytosol] => hexaglutamyl-folate(DHF) [lysosome] | several | - | - | - Closed in the default model.
MAR08124 | hexaglutamyl-folate(THF) [mitochondria] => hexaglutamyl-folate(THF) [cytosol] | several | - | - | - Closed in the default model.
MAR08123 | hexaglutamyl-folate(THF) [cytosol] => hexaglutamyl-folate(THF) [lysosome] | several | - | - | - Closed in the default model.
MAR08126 | heptaglutamyl-folate(DHF) [mitochondria] => heptaglutamyl-folate(DHF) [cytosol] | several | - | - | - Closed in the default model.
MAR08125 | heptaglutamyl-folate(DHF) [cytosol] => heptaglutamyl-folate(DHF) [lysosome] | several | - | - | - Closed in the default model.
MAR08128 | heptaglutamyl-folate(THF) [mitochondria] => heptaglutamyl-folate(THF) [cytosol] | several | - | - | - Closed in the default model.
MAR08127 | heptaglutamyl-folate(THF) [cytosol] => heptaglutamyl-folate(THF) [lysosome] | several | - | - | - Closed in the default model.
MAR08356 | acetaldehyde [cytosol] => acetaldehyde [mitochondria] | several | - | - | - Closed in the default model.
MAR08411 | O2- [cytosol] <=> O2- [mitochondria] | several | - | - | -
MAR08505 | lactaldehyde [cytosol] => lactaldehyde [mitochondria] | several | - | - | - Closed in the default model.
MAR08510 | (R)-S-lactoylglutathione [cytosol] <=> (R)-S-lactoylglutathione [mitochondria] | several | - | - | -
MAR08562 | indole-3-acetaldehyde [cytosol] => indole-3-acetaldehyde [mitochondria] | several | - | - | - Closed in the default model.
MAR08614 | cob(II)alamin [cytosol] => cob(II)alamin [mitochondria] | several | - | MMAA | -
MAR08627 | N-acetyl-L-aspartate [mitochondria] => N-acetyl-L-aspartate [cytosol] | several | - | - | - Closed in the default model.
MAR10390: Transport of N-Acetyl-L-Aspartate | 3 Na+ [cytosol] + N-acetyl-L-aspartate [cytosol] => 3 Na+ [extracellular] + N-acetyl-L-aspartate [extracellular] | several | - | - | 15836629 Closed in the default model.
MAR08680 | corticosterone [cytosol] => corticosterone [mitochondria] | several | - | - | - Closed in the default model.
MAR08776 | hydroxypyruvate [cytosol] => hydroxypyruvate [mitochondria] | several | - | - | - Closed in the default model.
MAR08848 | thiocyanate [mitochondria] => thiocyanate [cytosol] | several | - | - | - Closed in the default model.
MAR06514 | thiocyanate [cytosol] <=> thiocyanate [extracellular] | several | - | - | -
MAR09174 | itaconate [cytosol] => itaconate [mitochondria] | several | - | - | - Closed in the default model.
MAR09194 | agmatine [cytosol] => agmatine [mitochondria] | several | - | - | - Closed in the default model.
MAR09675 | glycolate [mitochondria] <=> glycolate [cytosol] | several | - | - | -
MAR07705 | glycolate [cytosol] => glycolate [peroxisome] | several | - | - | - Closed in the default model.
MAR10360: Diffusion of Glycolate | glycolate [cytosol] <=> glycolate [extracellular] | several | - | - | -
MAR09676 | indoleacetate [mitochondria] => indoleacetate [cytosol] | several | - | - | - Closed in the default model.
MAR10378: Transport of Indole-3-Acetate | indoleacetate [cytosol] <=> indoleacetate [extracellular] | several | - | - | -
MAR09677 | L-1-pyrroline-3-hydroxy-5-carboxylate [mitochondria] => L-1-pyrroline-3-hydroxy-5-carboxylate [cytosol] | several | - | - | - Closed in the default model.
MAR01135 | 20-COOH-LTB4 [cytosol] <=> 20-COOH-LTB4 [peroxisome] | several | - | - | -
MAR01144 | 5-oxo-6-trans-LTB4 [cytosol] <=> 5-oxo-6-trans-LTB4 [peroxisome] | several | - | - | -
MAR01172 | 3-oxo-10(R)-hydroxy-octadeca-(6E,8E,12Z)-trienoate [cytosol] <=> 3-oxo-10(R)-hydroxy-octadeca-(6E,8E,12Z)-trienoate [peroxisome] | several | - | - | -
MAR01188 | 5-oxo-(6E)-12-epi-LTB4 [cytosol] <=> 5-oxo-(6E)-12-epi-LTB4 [peroxisome] | several | - | - | -
MAR01214 | 3-oxo-10(S)-hydroxy-octadeca-(6E,8E,12Z)-trienoate [cytosol] <=> 3-oxo-10(S)-hydroxy-octadeca-(6E,8E,12Z)-trienoate [peroxisome] | several | - | - | -
MAR01242 | 20-COOH-10,11-dihydro-LTB4 [cytosol] => 20-COOH-10,11-dihydro-LTB4 [peroxisome] | several | - | - | - Closed in the default model.
MAR01268 | 10,11-dihydro-LTB4-CoA [cytosol] => 10,11-dihydro-LTB4-CoA [peroxisome] | several | - | - | - Closed in the default model.
MAR01283 | 10,11-dihydro-12-epi-LTB4 [cytosol] <=> 10,11-dihydro-12-epi-LTB4 [peroxisome] | several | - | - | -
MAR01443 | (R)-mevalonate [cytosol] <=> (R)-mevalonate [peroxisome] | several | - | SLC16A1 | 17180682
MAR02067 | estrone-2,3-quinone [cytosol] => estrone-2,3-quinone [peroxisome] | several | - | - | - Closed in the default model.
MAR02082 | estrone-3,4-quinone [cytosol] => estrone-3,4-quinone [peroxisome] | several | - | - | - Closed in the default model.
MAR02093 | 17beta-estradiol-3,4-quinone [cytosol] => 17beta-estradiol-3,4-quinone [peroxisome] | several | - | - | - Closed in the default model.
MAR02104 | 17beta-estradiol-2,3-quinone [cytosol] => 17beta-estradiol-2,3-quinone [peroxisome] | several | - | - | - Closed in the default model.
MAR02407 | (6Z,9Z,12Z,15Z,18Z)-tetracosapentaenoyl-CoA [cytosol] <=> (6Z,9Z,12Z,15Z,18Z)-tetracosapentaenoyl-CoA [peroxisome] | several | - | ABCD1 | -
MAR02509 | (6Z,9Z,12Z,15Z,18Z,21Z)-tetracosahexaenoyl-CoA [cytosol] <=> (6Z,9Z,12Z,15Z,18Z,21Z)-tetracosahexaenoyl-CoA [peroxisome] | several | - | ABCD1 | -
MAR02547 | 5-oxo-EPE [cytosol] <=> 5-oxo-EPE [peroxisome] | several | - | - | -
MAR03008 | ATP [cytosol] + H2O [cytosol] + propanoyl-CoA [cytosol] => ADP [cytosol] + H+ [cytosol] + Pi [cytosol] + propanoyl-CoA [peroxisome] | several | - | IDH3G or PDZD4 or ABCD1 or SLC6A8 or PNCK or DUSP9 or SSR4 or SRPK3 or BCAP31 or PLXNB3 or L1CAM | 18619829 Closed in the default model.
MAR05362 | propanoyl-CoA [cytosol] <=> propanoyl-CoA [peroxisome] | several | - | - | -
MAR03017 | (13Z)-eicosenoyl-CoA [cytosol] + ATP [cytosol] + H2O [cytosol] => (13Z)-eicosenoyl-CoA [peroxisome] + ADP [cytosol] + H+ [cytosol] + Pi [cytosol] | several | - | IDH3G or PDZD4 or ABCD1 or SLC6A8 or PNCK or DUSP9 or SSR4 or SRPK3 or BCAP31 or PLXNB3 or L1CAM | 18619829
MAR03018 | tricosanoyl-CoA [cytosol] => tricosanoyl-CoA [peroxisome] | several | - | ABCD1 | - Closed in the default model.
MAR03020 | (15Z)-tetracosenoyl-CoA [cytosol] => (15Z)-tetracosenoyl-CoA [peroxisome] | several | - | ABCD1 | -
MAR03021 | 12,15,18,21-tetracosatetraenoyl-CoA [cytosol] => 12,15,18,21-tetracosatetraenoyl-CoA [peroxisome] | several | - | ABCD1 | - Closed in the default model.
MAR03022 | hexacosanoyl-CoA [cytosol] <=> hexacosanoyl-CoA [peroxisome] | several | - | ABCD1 | 18757502
MAR03023 | hexacosenoyl-CoA [cytosol] => hexacosenoyl-CoA [peroxisome] | several | - | ABCD1 | -
MAR03024 | (9Z,12Z,15Z,18Z,21Z)-tetracosapentaenoyl-CoA [cytosol] <=> (9Z,12Z,15Z,18Z,21Z)-tetracosapentaenoyl-CoA [peroxisome] | several | - | ABCD1 | -
MAR03025 | (9Z,12Z,15Z,18Z)-tetracosatetraenoyl-CoA [cytosol] <=> (9Z,12Z,15Z,18Z)-tetracosatetraenoyl-CoA [peroxisome] | several | - | ABCD1 | -
MAR03473 | AMP [peroxisome] + ATP [cytosol] => AMP [cytosol] + ATP [peroxisome] | several | - | SLC25A17 | 16756494, 9874197, 12445829, 14598172, 18406340, 9759482
MAR03947 | H2O2 [cytosol] <=> H2O2 [peroxisome] | several | - | - | -
MAR03948 | isopentenyl-pPP [cytosol] <=> isopentenyl-pPP [peroxisome] | several | - | - | -
MAR04469 | hydroxypyruvate [cytosol] => hydroxypyruvate [peroxisome] | several | - | - | - Closed in the default model.
MAR04890 | H2O [cytosol] => H2O [peroxisome] | several | - | - | 3888072, 4684694 Closed in the default model.
MAR04900 | O2 [cytosol] <=> O2 [peroxisome] | several | - | - | -
MAR04908 | ADP [cytosol] + ATP [peroxisome] <=> ADP [peroxisome] + ATP [cytosol] | several | - | NME1-NME2 or NME3 or NME4 or NME5 or NME7 or AK9 or NME6 or NME1 or NME2 | 1459, 18406340, 8132483, 14598172
MAR04915 | CoA [cytosol] <=> CoA [peroxisome] | several | - | - | 14598172
MAR04924 | CO2 [cytosol] <=> CO2 [peroxisome] | several | - | - | 3888072, 911815
MAR04945 | formyl-CoA [cytosol] <=> formyl-CoA [peroxisome] | several | - | - | 11300510, 16171773, 18288723, 3768436, 911815
MAR05344 | H+ [cytosol] + Pi [cytosol] <=> H+ [peroxisome] + Pi [peroxisome] | several | - | - | 8691743
MAR05346 | PPi [cytosol] <=> PPi [peroxisome] | several | - | - | 3031070, 6253473
MAR05453 | Na+ [cytosol] => Na+ [peroxisome] | several | - | - | - Closed in the default model.
MAR07590 | acylglycerone-phosphate [cytosol] => acylglycerone-phosphate [peroxisome] | several | - | - | - Closed in the default model.
MAR07596 | alkyl-glycerone-3-phosphate [cytosol] => alkyl-glycerone-3-phosphate [peroxisome] | several | - | - | - Closed in the default model.
MAR07707 | glyoxalate [cytosol] => glyoxalate [peroxisome] | several | - | - | - Closed in the default model.
MAR07771 | NAD+ [peroxisome] => NAD+ [cytosol] | several | - | - | - Closed in the default model.
MAR07775 | NADH [cytosol] => NADH [peroxisome] | several | - | - | - Closed in the default model.
MAR07777 | NADP+ [peroxisome] => NADP+ [cytosol] | several | - | - | -
MAR07779 | NADPH [cytosol] => NADPH [peroxisome] | several | - | - | -
MAR07782 | ADP [cytosol] => ADP [peroxisome] | several | - | - | - Closed in the default model.
MAR07783 | AMP [cytosol] => AMP [peroxisome] | several | - | - | - Closed in the default model.
MAR07785 | ATP [cytosol] => ATP [peroxisome] | several | - | - | - Closed in the default model.
MAR07788 | FADH2 [cytosol] => FADH2 [peroxisome] | several | - | - | - Closed in the default model.
MAR07790 | FAD [cytosol] => FAD [peroxisome] | several | - | - | - Closed in the default model.
MAR08020 | 1-piperideine-6-carboxylate [cytosol] => 1-piperideine-6-carboxylate [peroxisome] | several | - | - | - Closed in the default model.
MAR08359 | acetaldehyde [cytosol] => acetaldehyde [peroxisome] | several | - | - | - Closed in the default model.
MAR08414 | O2- [cytosol] <=> O2- [peroxisome] | several | - | - | -
MAR08754 | hypoxanthine [cytosol] => hypoxanthine [peroxisome] | several | - | - | - Closed in the default model.
MAR08756 | ethanol [cytosol] => ethanol [peroxisome] | several | - | - | - Closed in the default model.
MAR08860 | urate [peroxisome] => urate [cytosol] | several | - | - | - Closed in the default model.
MAR08926 | NH3 [cytosol] <=> NH3 [peroxisome] | several | - | - | -
MAR09181 | D-arginine [cytosol] <=> D-arginine [peroxisome] | several | - | - | -
MAR09679 | acetate [peroxisome] => acetate [cytosol] | several | - | - | - Closed in the default model.
MAR09680 | OAA [peroxisome] <=> OAA [cytosol] | several | - | - | -
MAR10392: Transport of Oxaloacetate, Proton Symport | H+ [cytosol] + OAA [cytosol] => H+ [extracellular] + OAA [extracellular] | several | - | - | 10722937 Closed in the default model.
MAR01090 | acetyl-CoA [cytosol] <=> acetyl-CoA [nucleus] | several | - | - | -
MAR01095 | H+ [cytosol] <=> H+ [nucleus] | several | - | - | -
MAR04274 | deamido-NAD [cytosol] => deamido-NAD [nucleus] | several | - | - | - Closed in the default model.
MAR04277 | NH3 [cytosol] => NH3 [nucleus] | several | - | - | - Closed in the default model.
MAR04535 | CMP-N-acetylneuraminate [cytosol] <=> CMP-N-acetylneuraminate [nucleus] | several | - | SLC35A1 | -
MAR04893 | H2O [cytosol] => H2O [nucleus] | several | - | - | - Closed in the default model.
MAR04904 | O2 [cytosol] <=> O2 [nucleus] | several | - | - | -
MAR04916 | CoA [cytosol] <=> CoA [nucleus] | several | - | - | 14598172
MAR05422 | PPi [cytosol] <=> PPi [nucleus] | several | - | - | -
MAR05423 | CTP [cytosol] <=> CTP [nucleus] | several | - | - | -
MAR06617 | thioredoxin [cytosol] <=> thioredoxin [nucleus] | several | - | - | -
MAR06619 | oxidized thioredoxin [cytosol] <=> oxidized thioredoxin [nucleus] | several | - | - | -
MAR07653 | 5-pp-inspP5 [cytosol] => 5-pp-inspP5 [nucleus] | several | - | - | - Closed in the default model.
MAR07664 | biocytin [cytosol] => biocytin [nucleus] | several | - | - | - Closed in the default model.
MAR07712 | AMP [cytosol] => AMP [nucleus] | several | - | - | - Closed in the default model.
MAR07763 | H2O2 [cytosol] <=> H2O2 [nucleus] | several | - | - | -
MAR07764 | Pi [cytosol] <=> Pi [nucleus] | several | - | - | -
MAR07765 | SAM [cytosol] <=> SAM [nucleus] | several | - | - | -
MAR07767 | SAH [cytosol] <=> SAH [nucleus] | several | - | - | -
MAR07773 | NAD+ [cytosol] => NAD+ [nucleus] | several | - | - | - Closed in the default model.
MAR07786 | ATP [cytosol] => ATP [nucleus] | several | - | - | - Closed in the default model.
MAR07792 | GTP [cytosol] <=> GTP [nucleus] | several | - | - | -
MAR07795 | ITP [cytosol] => ITP [nucleus] | several | - | - | - Closed in the default model.
MAR07796 | UTP [cytosol] <=> UTP [nucleus] | several | - | (NUP160 and NUP133 and NUP37 and NUP98 and NUP107 and NUP43 and NUP85) or NUP50 or NUP188 or NUP93 or NUP88 or NUP155 or NUP153 or NUP214 or NUP210 or NUP42 or NUP54 or NUP58 or NUP210L or RANBP2 or NUP205 or NUP35 or NUP62CL or NUP62 or LENG9 | -
MAR07855 | dITP [cytosol] => dITP [nucleus] | several | - | - | - Closed in the default model.
MAR07857 | dTTP [cytosol] => dTTP [nucleus] | several | - | - | - Closed in the default model.
MAR07860 | dCTP [cytosol] <=> dCTP [nucleus] | several | - | - | -
MAR07877 | dIDP [cytosol] => dIDP [nucleus] | several | - | - | - Closed in the default model.
MAR08024 | [protein]-L-lysine [cytosol] => [protein]-L-lysine [nucleus] | several | - | - | - Closed in the default model.
MAR08028 | [protein]-N6,N6,N6-trimethyl-L-lysine [nucleus] => [protein]-N6,N6,N6-trimethyl-L-lysine [endoplasmic reticulum] | several | - | - | -
MAR08082 | cGMP [cytosol] => cGMP [nucleus] | several | - | - | - Closed in the default model.
MAR08412 | O2- [cytosol] <=> O2- [nucleus] | several | - | - | -
MAR08639 | DNA [cytosol] <=> DNA [nucleus] | several | - | NUP160 and TPR and NDC1 and NUP133 and NUP37 and SEH1L and NUP50 and AAAS and NUP188 and RAE1 and NUP93 and NUP88 and NUP98 and NUP107 and NUP155 and GLE1 and NUP43 and NUP153 and NUP85 and NUP214 and NUP210 and NUP42 and NUP54 and NUP58 and RANBP2 and AHCTF1 and NUP205 and SEC13 and DDX19B and NUP35 and POM121 and NUP62 | -
MAR08789 | nicotinamide D-ribonucleotide [cytosol] => nicotinamide D-ribonucleotide [nucleus] | several | - | - | - Closed in the default model.
MAR08837 | phosphatidylinositol-4,5-bisphosphate [cytosol] => phosphatidylinositol-4,5-bisphosphate [nucleus] | several | - | - | - Closed in the default model.
MAR08838 | 1-phosphatidyl-1D-myo-inositol-4-phosphate [cytosol] => 1-phosphatidyl-1D-myo-inositol-4-phosphate [nucleus] | several | - | - | - Closed in the default model.
MAR08839 | 1D-myo-inositol-1,3,4,5,6-pentakisphosphate [cytosol] => 1D-myo-inositol-1,3,4,5,6-pentakisphosphate [nucleus] | several | - | - | - Closed in the default model.
MAR08840 | 1D-myo-inositol-1,3,4,6-tetrakisphosphate [cytosol] => 1D-myo-inositol-1,3,4,6-tetrakisphosphate [nucleus] | several | - | - | - Closed in the default model.
MAR08841 | 1D-myo-inositol-1,4-bisphosphate [cytosol] => 1D-myo-inositol-1,4-bisphosphate [nucleus] | several | - | - | - Closed in the default model.
MAR08842 | inositol-1-phosphate [cytosol] => inositol-1-phosphate [nucleus] | several | - | - | - Closed in the default model.
MAR08843 | myo-inositol-hexakisphosphate [cytosol] => myo-inositol-hexakisphosphate [nucleus] | several | - | - | - Closed in the default model.
MAR08844 | 1D-myo-inositol-bisdiphosphate-tetrakisphosphate [cytosol] => 1D-myo-inositol-bisdiphosphate-tetrakisphosphate [nucleus] | several | - | - | - Closed in the default model.
MAR08845 | triphosphate [cytosol] <=> triphosphate [nucleus] | several | - | - | -
MAR08909 | IDP [cytosol] => IDP [nucleus] | several | - | - | - Closed in the default model.
MAR09673 | tetrahydrobiopterin [nucleus] <=> tetrahydrobiopterin [cytosol] | several | - | - | -
MAR10489: Transport of 5,6,7,8-Tetrahydrobiopterin | tetrahydrobiopterin [cytosol] <=> tetrahydrobiopterin [extracellular] | several | - | - | 24870542
MAR09674 | 1,2-diacylglycerol-LD-TAG pool [nucleus] => 1,2-diacylglycerol-LD-TAG pool [cytosol] | several | - | - | - Closed in the default model.
MAR00142: Diacylglycerol Transport | 1,2-diacylglycerol-LD-TAG pool [extracellular] <=> 1,2-diacylglycerol-LD-TAG pool [cytosol] | several | 2.7.1.107 | - | -
MAR00769 | glucosylceramide pool [cytosol] => glucosylceramide pool [lysosome] | several | - | - | - Closed in the default model.
MAR00791 | D-galactosyl-N-acylsphingosine [cytosol] => D-galactosyl-N-acylsphingosine [lysosome] | several | - | - | - Closed in the default model.
MAR00796 | SM pool [cytosol] <=> SM pool [lysosome] | several | - | - | -
MAR05249 | SM pool [lysosome] => SM pool [endoplasmic reticulum] | several | - | - | - Closed in the default model.
MAR00798 | sphingosine [cytosol] => sphingosine [lysosome] | several | - | - | - Closed in the default model.
MAR00802 | globotriaosylceramide [cytosol] <=> globotriaosylceramide [lysosome] | several | - | - | -
MAR00831 | GM1 [cytosol] => GM1 [lysosome] | several | - | - | - Closed in the default model.
MAR00913 | psychosine [cytosol] => psychosine [lysosome] | several | - | - | - Closed in the default model.
MAR00929 | PAPS [cytosol] => PAPS [lysosome] | several | - | - | - Closed in the default model.
MAR02087 | 4-hydroxy-17beta-estradiol [cytosol] => 4-hydroxy-17beta-estradiol [lysosome] | several | - | - | - Closed in the default model.
MAR02090 | 17beta-estradiol-3,4-semiquinone [cytosol] => 17beta-estradiol-3,4-semiquinone [lysosome] | several | - | - | - Closed in the default model.
MAR02101 | 17beta-estradiol-2,3-semiquinone [cytosol] => 17beta-estradiol-2,3-semiquinone [lysosome] | several | - | - | - Closed in the default model.
MAR03987 | chitobiose [extracellular] => chitobiose [lysosome] | several | - | - | 17267599 Closed in the default model.
MAR04887 | H2O [cytosol] => H2O [lysosome] | several | - | - | 3888072, 4684694